Vitamin B6 metabolism - Listeria monocytogenes serotype 7 SLCC2482
KEGG pathway lmz00750
Organism: Listeria monocytogenes serotype 7 SLCC2482 (Prokaryotes > Bacteria > Bacilli > Listeria)
Projected from a reference pathway through KEGG orthologs, so not all of it need apply to this organism.
Class: Metabolism > Metabolism of cofactors and vitamins

Reactions
* 2-Oxo-3-hydroxy-4-phosphobutanoate <=> O-Phospho-4-hydroxy-L-threonine. O-Phospho-4-hydroxy-L-threonine + 2-Oxoglutarate <=> 2-Oxo-3-hydroxy-4-phosphobutanoate + L-Glutamate (R05085, EC 2.6.1.52). Catalysed by phosphoserine aminotransferase: serC (LMOSLCC2482_2843).
* D-Ribose 5-phosphate + D-Glyceraldehyde 3-phosphate + L-Glutamine => Pyridoxal phosphate. D-Ribose 5-phosphate + D-Glyceraldehyde 3-phosphate + L-Glutamine <=> Pyridoxal phosphate + L-Glutamate + 3 H2O + Orthophosphate (R10089, EC 4.3.3.6). Catalysed by pyridoxal 5'-phosphate synthase pdxS subunit: pdxS (LMOSLCC2482_2162); pyridoxal 5'-phosphate synthase pdxT subunit: LMOSLCC2482_2163.
* O-Phospho-4-hydroxy-L-threonine => 4-Hydroxy-L-threonine. O-Phospho-4-hydroxy-L-threonine + H2O <=> 4-Hydroxy-L-threonine + Orthophosphate (R05086, EC 4.2.3.1). Catalysed by threonine synthase: thrC (LMOSLCC2482_2550).
* Pyridoxal => Pyridoxal phosphate. ATP + Pyridoxal <=> ADP + Pyridoxal phosphate (R00174, EC 2.7.1.35). Catalysed by pyridoxine kinase: thiD-2 (LMOSLCC2482_0717).
* Pyridoxine => Pyridoxine phosphate. ATP + Pyridoxine <=> ADP + Pyridoxine phosphate (R01909, EC 2.7.1.35). Catalysed by pyridoxine kinase: thiD-2.
* Pyridoxamine => Pyridoxamine phosphate. ATP + Pyridoxamine <=> ADP + Pyridoxamine phosphate (R02493, EC 2.7.1.35). Catalysed by pyridoxine kinase: thiD-2.

Modules complete in this genome
* Pyridoxal phosphate biosynthesis, R5P + glyceraldehyde-3P + glutamine => pyridoxal-P (M00916)
